# Sulfur relay system - Haemophilus influenzae Hi375
KEGG pathway hih04122
Organism: Haemophilus influenzae Hi375 (Prokaryotes > Bacteria > other Gammaproteobacteria > Haemophilus)
The steps and any description are KEGG's general ones. This genome's genes are matched to them by orthology.
Class: Genetic Information Processing > Folding, sorting and degradation

## Interactions and regulation (reference wiring, genes placed by orthology)
* Key: -> activation, -| inhibition, => induced expression, =| repressed expression, --- binding, -+- dissociation, ..> indirect effect, -/- lost interaction, ... state change.
* NF38_03500 [iscS] -> NF38_01525 [tusA]/NF38_04190 [tusA]
* NF38_01525 [tusA]/NF38_04190 [tusA] -> NF38_02200 [tusD]
* NF38_02200 [tusD] -> NF38_02195 [tusC]; NF38_06660 [tusE]
* NF38_06660 [tusE] -> mnmA (binding/association)
* NF38_05870 [moaD] --- NF38_07135 [moeB]
* NF38_05870 [moaD] -> moaE
* NF38_03500 [iscS] -> NF38_07135 [moeB]
* NF38_02190 [tusB] -> NF38_02195 [tusC]
* NF38_03500 [iscS] -> NF38_07070 [thiI]

## Genes
* NF38_03500: cysteine desulfurase [K04487; EC 2.8.1.7]
* NF38_01525: sulfurtransferase [K04085; EC 2.8.1.-]
* NF38_04190: hypothetical protein [K04085; EC 2.8.1.-]
* NF38_02190: hypothetical protein [K07237]
* NF38_02195: sulfur relay protein TusC [K07236]
* NF38_02200: sulfur transfer complex subunit TusD [K07235; EC 2.8.1.-]
* NF38_06660: sulfur transfer protein TusE [K11179; EC 2.8.1.-]
* mnmA (NF38_04560): tRNA 2-thiouridylase [K00566; EC 2.8.1.13]
* moaE (NF38_05875): molybdopterin guanine dinucleotide biosynthesis protein MoaE [K03635; EC 2.8.1.12]
* moaA (NF38_05860): molybdenum cofactor biosynthesis protein A [K03639; EC 4.1.99.22]
* NF38_05870: molybdopterin synthase [K03636]
* NF38_07135: molybdopterin-synthase adenylyltransferase [K21029; EC 2.7.7.80]
* moaC (NF38_05865): molybdenum cofactor biosynthesis protein MoaC [K03637; EC 4.6.1.17]
* mogA (NF38_03700): molybdenum cofactor biosynthesis protein MogA [K03831; EC 2.7.7.75]
* NF38_07070: tRNA s(4)U8 sulfurtransferase [K03151; EC 2.8.1.4]
